Pathway: Glycine, serine and threonine metabolism - Enterobacter sp. PGRG2
KEGG pathway enj00260
Organism: Enterobacter sp. PGRG2 (Prokaryotes > Bacteria > Enterobacteria > Enterobacter)
Genes are placed on KEGG's reference pathway by orthology. The organism may not use every step.
Class: Metabolism > Amino acid metabolism

Threonine biosynthesis, aspartate => homoserine => threonine (module M00018, complete in this genome):
1) L-Aspartate => 4-Phospho-L-aspartate. ATP + L-Aspartate <=> ADP + 4-Phospho-L-aspartate (R00480, EC 2.7.2.4). Catalysed by aspartate kinase: lysC (QRD42_06350); bifunctional aspartokinase / homoserine dehydrogenase 1: thrA (QRD42_07900); bifunctional aspartokinase / homoserine dehydrogenase 2: QRD42_05460.
2) 4-Phospho-L-aspartate => L-Aspartate 4-semialdehyde. L-Aspartate 4-semialdehyde + Orthophosphate + NADP+ <=> 4-Phospho-L-aspartate + NADPH + H+ (R02291, EC 1.2.1.11). Catalysed by aspartate-semialdehyde dehydrogenase: asd (QRD42_03635).
3) L-Aspartate 4-semialdehyde <=> L-Homoserine. L-Homoserine + NAD+ <=> L-Aspartate 4-semialdehyde + NADH + H+ (R01773, EC 1.1.1.3). Catalysed by bifunctional aspartokinase / homoserine dehydrogenase 1: thrA; bifunctional aspartokinase / homoserine dehydrogenase 2: QRD42_05460. Alternatively: L-Homoserine + NADP+ <=> L-Aspartate 4-semialdehyde + NADPH + H+ (R01775, EC 1.1.1.3). Catalysed by bifunctional aspartokinase / homoserine dehydrogenase 1: thrA; bifunctional aspartokinase / homoserine dehydrogenase 2: QRD42_05460.
4) L-Homoserine => O-Phospho-L-homoserine. ATP + L-Homoserine <=> ADP + O-Phospho-L-homoserine (R01771, EC 2.7.1.39). Catalysed by homoserine kinase: thrB (QRD42_07905).
5) O-Phospho-L-homoserine => L-Threonine. O-Phospho-L-homoserine + H2O <=> L-Threonine + Orthophosphate (R01466, EC 4.2.3.1). Catalysed by threonine synthase: thrC (QRD42_07910).

Serine biosynthesis, glycerate-3P => serine (module M00020, complete in this genome):
1) 3-Phospho-D-glycerate <=> 3-Phosphonooxypyruvate. 3-Phospho-D-glycerate + NAD+ <=> 3-Phosphonooxypyruvate + NADH + H+ (R01513, EC 1.1.1.95). Catalysed by D-3-phosphoglycerate dehydrogenase / 2-oxoglutarate reductase: serA (QRD42_01365).
2) 3-Phosphonooxypyruvate <=> O-Phospho-L-serine. O-Phospho-L-serine + 2-Oxoglutarate <=> 3-Phosphonooxypyruvate + L-Glutamate (R04173, EC 2.6.1.52). Catalysed by phosphoserine aminotransferase: serC (QRD42_12260).
3) O-Phospho-L-serine => L-Serine. O-Phospho-L-serine + H2O <=> L-Serine + Orthophosphate (R00582, EC 3.1.3.3). Catalysed by phosphoserine phosphatase: serB (QRD42_07830).

Glycine cleavage system (module M00621, complete in this genome):
1) Glycine + Lipoylprotein <=> [Protein]-S8-aminomethyldihydrolipoyllysine + CO2 (R03425, EC 1.4.4.2). Catalysed by glycine cleavage system P protein (glycine dehydrogenase): gcvP (QRD42_01315).
2) [Protein]-S8-aminomethyldihydrolipoyllysine + Tetrahydrofolate <=> Dihydrolipoylprotein + 5,10-Methylenetetrahydrofolate + Ammonia (R04125, EC 2.1.2.10). Catalysed by glycine cleavage system T protein (aminomethyltransferase): gcvT (QRD42_01325).
3) Dihydrolipoylprotein => Lipoylprotein. Dihydrolipoylprotein + NAD+ <=> Lipoylprotein + NADH + H+ (R03815, EC 1.8.1.4). Catalysed by dihydrolipoyl dehydrogenase: lpdA (QRD42_08495).
4) From the substrate of step 2: Glycine + Tetrahydrofolate => Ammonia + 5,10-Methylenetetrahydrofolate. Glycine + Tetrahydrofolate + NAD+ <=> 5,10-Methylenetetrahydrofolate + Ammonia + CO2 + NADH + H+ (R01221, EC 1.4.1.27). Catalysed by glycine cleavage system P protein (glycine dehydrogenase): gcvP; dihydrolipoyl dehydrogenase: lpdA; glycine cleavage system T protein (aminomethyltransferase): gcvT; glycine cleavage system H protein: gcvH (QRD42_01320).

Further reactions:
- Glycine <=> L-Serine. 5,10-Methylenetetrahydrofolate + Glycine + H2O <=> Tetrahydrofolate + L-Serine (R00945, EC 2.1.2.1). Catalysed by glycine hydroxymethyltransferase: glyA (QRD42_19190).
- L-Serine => Pyruvate. L-Serine <=> Pyruvate + Ammonia (R00220, EC 4.3.1.17, 4.3.1.19). Catalysed by L-serine dehydratase: QRD42_00730, sdaA (QRD42_16065); threonine dehydratase: tdcB (QRD42_01400), ilvA (QRD42_05625); L-serine/L-threonine ammonia-lyase: QRD42_14245.
- L-Cystathionine <=> L-Cysteine. L-Cystathionine + H2O <=> L-Cysteine + Ammonia + 2-Oxobutanoate (R01001, EC 4.4.1.1). Catalysed by cystathionine gamma-lyase: QRD42_01080.
- L-Threonine <=> Glycine. L-Threonine <=> Glycine + Acetaldehyde (R00751, EC 4.1.2.48). Catalysed by threonine aldolase: ltaE (QRD42_12095).
- Glycine <=> L-2-Amino-3-oxobutanoic acid. Acetyl-CoA + Glycine <=> CoA + L-2-Amino-3-oxobutanoic acid (R00371, EC 2.3.1.29). Catalysed by glycine C-acetyltransferase: kbl (QRD42_04360).
- Glycine <=> L-Allothreonine. L-Allothreonine <=> Glycine + Acetaldehyde (R06171, EC 4.1.2.48). Catalysed by threonine aldolase: ltaE.
- L-Allothreonine => L-2-Amino-3-oxobutanoic acid. L-Allothreonine + NADP+ <=> L-2-Amino-3-oxobutanoic acid + NADPH + H+ (R10851, EC 1.1.1.381). Catalysed by 3-hydroxy acid dehydrogenase / malonic semialdehyde reductase: ydfG (QRD42_14340).
- L-Threonine => 2-Oxobutanoate. L-Threonine <=> 2-Oxobutanoate + Ammonia (R00996, EC 4.3.1.19). Catalysed by threonine dehydratase: tdcB, ilvA; L-serine/L-threonine ammonia-lyase: QRD42_14245.
- L-Threonine => L-2-Amino-3-oxobutanoic acid. L-Threonine + NAD+ <=> L-2-Amino-3-oxobutanoic acid + NADH + H+ (R01465, EC 1.1.1.103). Catalysed by threonine 3-dehydrogenase: tdh (QRD42_04355).
- L-Serine <=> D-Serine (R00589, EC 5.1.1.10). Catalysed by amino-acid racemase: QRD42_00935.
- L-Serine => Phosphatidylserine. CDP-diacylglycerol + L-Serine <=> CMP + Phosphatidylserine (R01800, EC 2.7.8.8). Catalysed by CDP-diacylglycerol---serine O-phosphatidyltransferase: pssA (QRD42_19365).
- L-Serine => L-Tryptophan. L-Serine + Indoleglycerol phosphate <=> L-Tryptophan + D-Glyceraldehyde 3-phosphate + H2O (R02722, EC 4.2.1.20). Catalysed by tryptophan synthase alpha chain: trpA (QRD42_15470); tryptophan synthase beta chain: trpB (QRD42_15465).
- D-Glycerate <=> Hydroxypyruvate. D-Glycerate + NAD+ <=> Hydroxypyruvate + NADH + H+ (R01388, EC 1.1.1.81). Catalysed by glyoxylate/hydroxypyruvate/2-ketogluconate reductase: ghrB (QRD42_05735); glyoxylate/hydroxypyruvate reductase: ghrA (QRD42_12675).
- D-Glycerate <=> Hydroxypyruvate. D-Glycerate + NADP+ <=> Hydroxypyruvate + NADPH + H+ (R01392, EC 1.1.1.79, 1.1.1.81). Catalysed by glyoxylate/hydroxypyruvate/2-ketogluconate reductase: ghrB; glyoxylate/hydroxypyruvate reductase: ghrA.
- D-Glycerate => 2-Phospho-D-glycerate. D-Glycerate + ATP <=> 2-Phospho-D-glycerate + ADP (R08572, EC 2.7.1.165). Catalysed by glycerate 2-kinase: QRD42_00675, garK (QRD42_02215).
- 2-Phospho-D-glycerate <=> 3-Phospho-D-glycerate (R01518, EC 5.4.2.11, 5.4.2.12). Catalysed by 2,3-bisphosphoglycerate-dependent phosphoglycerate mutase: gpmA (QRD42_11375); 2,3-bisphosphoglycerate-independent phosphoglycerate mutase: gpmM (QRD42_04335); 2,3-bisphosphoglycerate-dependent phosphoglycerate mutase: gpmB (QRD42_07865).

Modules complete in this genome:
- Serine biosynthesis, glycerate-3P => serine (M00020)
- Threonine biosynthesis, aspartate => homoserine => threonine (M00018)
- Glycine cleavage system (M00621)
